Polyketide sugar unit biosynthesis - Riemerella anatipestifer RA-CH-1
KEGG pathway rag00523
Organism: Riemerella anatipestifer RA-CH-1 (Prokaryotes > Bacteria > Bacteroidota > Riemerella)
The steps and any description are KEGG's general ones. This genome's genes are matched to them by orthology.
Class: Metabolism > Metabolism of terpenoids and polyketides

[dTDP-L-Rha biosynthesis, Glc-1P => dTDP-L-Rha (module M00793, complete in this genome)]
1. D-Glucose 1-phosphate => dTDP-glucose. dTTP + D-Glucose 1-phosphate <=> Diphosphate + dTDP-glucose (R02328, EC 2.7.7.24). Catalysed by glucose-1-phosphate thymidylyltransferase: B739_0424, B739_1140.
2. dTDP-glucose => dTDP-4-oxo-6-deoxy-D-glucose. dTDP-glucose <=> dTDP-4-oxo-6-deoxy-D-glucose + H2O (R06513, EC 4.2.1.46). Catalysed by dTDP-glucose 4,6-dehydratase: B739_1139.
3. dTDP-4-oxo-6-deoxy-D-glucose <=> dTDP-4-dehydro-beta-L-rhamnose (R06514, EC 5.1.3.13). Catalysed by dTDP-4-dehydrorhamnose 3,5-epimerase: B739_1138.
4. dTDP-4-dehydro-beta-L-rhamnose => dTDP-L-rhamnose. dTDP-L-rhamnose + NADP+ <=> dTDP-4-dehydro-beta-L-rhamnose + NADPH + H+ (R02777, EC 1.1.1.133). Catalysed by dTDP-4-dehydrorhamnose reductase: B739_0834.

[Modules complete in this genome]
* dTDP-L-Rha biosynthesis, Glc-1P => dTDP-L-Rha (M00793)
